Cardiolipin Biosynthesis CL(18:1(9Z)/18:0/22:5(7Z,10Z,13Z,16Z,19Z)/16:0) (SMP0291995)

Organism: Mus musculus
Category: Metabolite Pathway / Metabolic

Summary:
Cardiolipin (CL) is an important component of the inner mitochondrial membrane where it constitutes about 20% of the total lipid composition. It is essential for the optimal function of numerous enzymes that are involved in mitochondrial energy metabolism (Wikipedia). Cardiolipin biosynthesis occurs mainly in the mitochondria, but there also exists an alternative synthesis route for CDP-diacylglycerol that takes place in the endoplasmic reticulum. This second route may supplement this pathway. All membrane-localized enzymes are coloured dark green in the image. First, dihydroxyacetone phosphate (or glycerone phosphate) from glycolysis is used by the cytosolic enzyme glycerol-3-phosphate dehydrogenase [NAD(+)] to synthesize sn-glycerol 3-phosphate. Second, the mitochondrial outer membrane enzyme glycerol-3-phosphate acyltransferase esterifies an acyl-group to the sn-1 position of sn-glycerol 3-phosphate to form 1-acyl-sn-glycerol 3-phosphate (lysophosphatidic acid or LPA). Third, the enzyme 1-acyl-sn-glycerol-3-phosphate acyltransferase converts LPA into phosphatidic acid (PA or 1,2-diacyl-sn-glycerol 3-phosphate) by esterifying an acyl-group to the sn-2 position of the glycerol backbone. PA is then transferred to the inner mitochondrial membrane to continue cardiolipin synthesis. Fourth, magnesium-dependent phosphatidate cytidylyltransferase catalyzes the conversion of PA into CDP-diacylglycerol. Fifth, CDP-diacylglycerol--glycerol-3-phosphate 3-phosphatidyltransferase synthesizes phosphatidylglycerophosphate (PGP). Sixth, phosphatidylglycerophosphatase and protein-tyrosine phosphatase dephosphorylates PGP to form phosphatidylglycerol (PG). Last, cardiolipin synthase catalyzes the synthesis of cardiolipin by transferring a phosphatidyl group from a second CDP-diacylglycerol to PG. It requires a divalent metal cation cofactor.

Proteins:
Glycerol-3-phosphate dehydrogenase [NAD(+)], cytoplasmic (Gpd1, P13707); Glycerol-3-phosphate dehydrogenase [NAD(+)], cytoplasmic (Gpd1, Q5DTS5); 1-Acyl-sn-glycerol-3-phosphate acyltransferase epsilon (Agpat5, Q9D1E8); 1-acyl-sn-glycerol-3-phosphate acyltransferase epsilon (Agpat5, Q8CGN6); Phosphatidate cytidylyltransferase 2 (Cds2, Q99L43); Phosphatidate cytidylyltransferase 2 (Cds2, Q6NSU1); CDP-diacylglycerol--glycerol-3-phosphate 3-phosphatidyltransferase, mitochondrial (Pgs1, Q8BHF7); CDP-diacylglycerol--glycerol-3-phosphate 3-phosphatidyltransferase, mitochondrial (Pgs1, Q8R4R7); Phosphatidylglycerophosphatase and protein-tyrosine phosphatase 1 (Ptpmt1, Q66GT5); Phosphatidylglycerophosphatase and protein-tyrosine phosphatase 1 (Ptpmt1, Q9D622); Glycerol-3-phosphate acyltransferase; Cardiolipin synthase

Genes in the diagram:
Gpam, Crls1

Metabolites:
CDP-DG(18:1(9Z)/18:0); CDP-DG(22:5(7Z,10Z,13Z,16Z,19Z)/16:0); Coenzyme A; Cytidine monophosphate; Cytidine triphosphate; Dihydroxyacetone phosphate; Glycerol 3-phosphate; Hydrogen Ion; LysoPA(18:1(9Z)/0:0); NAD; NADH; Oleoyl-CoA; PA(18:1(9Z)/18:0); PG(16:0/16:0); PGP(18:1(9Z)/18:0); Phosphate; Pyrophosphate; Stearoyl-CoA; Water

Reactions among these elements:
1. Dihydroxyacetone phosphate + NADH => Glycerol 3-phosphate + NAD; catalyst: Glycerol-3-phosphate dehydrogenase [NAD(+)], cytoplasmic (Gpd1)
2. Oleoyl-CoA + Glycerol 3-phosphate => Coenzyme A + LysoPA(18:1(9Z)/0:0); catalyst: Glycerol-3-phosphate acyltransferase (Gpam), glycerol-3-phosphate acyltransferase
3. LysoPA(18:1(9Z)/0:0) + Stearoyl-CoA => PA(18:1(9Z)/18:0) + Coenzyme A; catalyst: 1-Acyl-sn-glycerol-3-phosphate acyltransferase epsilon (Agpat5)
4. Cytidine triphosphate + PA(18:1(9Z)/18:0) => Pyrophosphate + CDP-DG(18:1(9Z)/18:0); catalyst: Phosphatidate cytidylyltransferase 2 (Cds2)
5. CDP-DG(18:1(9Z)/18:0) + Glycerol 3-phosphate => PGP(18:1(9Z)/18:0) + Cytidine monophosphate; catalyst: CDP-diacylglycerol--glycerol-3-phosphate 3-phosphatidyltransferase, mitochondrial (Pgs1)

References:
PMID 3027100, PMID 3755721, PMID 3015943, PMID 1721057, PMID 16682971, PMID 16141072